Fatty acid biosynthesis in Saccharomyces cerevisiae
Subsystem of Lahtvee2016 - Automatically generated model for S. cerevisiae - osmo400_1 (BioModels MODEL1511100012), a genome-scale metabolic model of Saccharomyces cerevisiae. It holds 49 reactions.

1. Acetyl-CoA acetyltransferase, EC 2.3.1.9
   2 acetyl-CoA ⇌ CoA + acetoacetyl-CoA  (cytosol)

2. Long-chain-fatty-acid--CoA ligase 1, EC 6.2.1.3
   ATP + lauric acid + CoA → AMP + lauroyl-CoA + diphosphate  (cytosol)

3. Elongation of fatty acids protein 1
   malonyl-CoA + lauroyl-CoA → CoA + CO2 + 3-keto-C14-CoA  (cytosol)

4. Microsomal beta-keto-reductase, EC 1.-.-.-
   NADPH + 3-keto-C14-CoA → NADP(+) + 3-hydroxy-C14-CoA  (cytosol)

5. Model-specific reaction, involved in the elongation of fatty acids
   3-hydroxy-C14-CoA → H2O + trans-2-C14-CoA  (cytosol)

6. Enoyl reductase TSC13, EC 1.3.1.38
   NADPH + trans-2-C14-CoA → NADP(+) + myristoyl-CoA  (cytosol)

7. Elongation of fatty acids protein 1
   malonyl-CoA + myristoyl-CoA → CoA + CO2 + 3-keto-C16-CoA  (cytosol)

8. Microsomal beta-keto-reductase, EC 1.-.-.-
   NADPH + 3-keto-C16-CoA → NADP(+) + 3-hydroxy-C16-CoA  (cytosol)

9. Model-specific reaction, involved in the elongation of fatty acids
   3-hydroxy-C16-CoA → H2O + trans-2-C16-CoA  (cytosol)

10. Enoyl reductase TSC13, EC 1.3.1.38
   NADPH + trans-2-C16-CoA → NADP(+) + palmitoyl-CoA  (cytosol)

11. Elongation of fatty acids protein 2
   malonyl-CoA + palmitoyl-CoA → CoA + CO2 + 3-keto-C18-CoA  (cytosol)

12. Microsomal beta-keto-reductase, EC 1.-.-.-
   NADPH + 3-keto-C18-CoA → NADP(+) + 3-hydroxy-C18-CoA  (cytosol)

13. Model-specific reaction, involved in the elongation of fatty acids
   3-hydroxy-C18-CoA → H2O + trans-2-C18-CoA  (cytosol)

14. Enoyl reductase TSC13, EC 1.3.1.38
   NADPH + trans-2-C18-CoA → NADP(+) + octadecanoyl-CoA  (cytosol)

15. Elongation of fatty acids protein 2
   malonyl-CoA + octadecanoyl-CoA → CoA + CO2 + 3-keto-C20-CoA  (cytosol)

16. Microsomal beta-keto-reductase, EC 1.-.-.-
   NADPH + 3-keto-C20-CoA → NADP(+) + 3-hydroxy-C20-CoA  (cytosol)

17. Model-specific reaction, involved in the elongation of fatty acids
   3-hydroxy-C20-CoA → H2O + trans-2-C20-CoA  (cytosol)

18. Enoyl reductase TSC13, EC 1.3.1.38
   NADPH + trans-2-C20-CoA → NADP(+) + C20-CoA  (cytosol)

19. Elongation of fatty acids protein 2
   malonyl-CoA + C20-CoA → CoA + CO2 + 3-keto-C22-CoA  (cytosol)

20. Microsomal beta-keto-reductase, EC 1.-.-.-
   NADPH + 3-keto-C22-CoA → NADP(+) + 3-hydroxy-C22-CoA  (cytosol)

21. Model-specific reaction, involved in the elongation of fatty acids
   3-hydroxy-C22-CoA → H2O + trans-2-C22-CoA  (cytosol)

22. Enoyl reductase TSC13, EC 1.3.1.38
   NADPH + trans-2-C22-CoA → NADP(+) + C22-CoA  (cytosol)

23. Elongation of fatty acids protein 2
   malonyl-CoA + C22-CoA → CoA + CO2 + 3-keto-C24-CoA  (cytosol)

24. Microsomal beta-keto-reductase, EC 1.-.-.-
   NADPH + 3-keto-C24-CoA → NADP(+) + 3-hydroxy-C24-CoA  (cytosol)

25. Model-specific reaction, involved in the elongation of fatty acids
   3-hydroxy-C24-CoA → H2O + trans-2-C24-CoA  (cytosol)

26. Enoyl reductase TSC13, EC 1.3.1.38
   NADPH + trans-2-C24-CoA → NADP(+) + C24-CoA  (cytosol)

27. Elongation of fatty acids protein 2
   malonyl-CoA + C24-CoA → CoA + CO2 + 3-keto-C26-CoA  (cytosol)

28. Microsomal beta-keto-reductase, EC 1.-.-.-
   NADPH + 3-keto-C26-CoA → NADP(+) + 3-hydroxy-C26-CoA  (cytosol)

29. Model-specific reaction, involved in the elongation of fatty acids
   3-hydroxy-C26-CoA → H2O + trans-2-C26-CoA  (cytosol)

30. Enoyl reductase TSC13, EC 1.3.1.38
   NADPH + trans-2-C26-CoA → NADP(+) + C26-CoA  (cytosol)

31. Acyl-CoA desaturase 1, EC 1.14.19.1
   octadecanoyl-CoA + 0.5 O2 → H2O + octadecanoyl-9-ene-CoA  (cytosol)

32. Model-specific reaction, pools acyl-CoAs
   0.00829 decanoyl-CoA + 0.00828 lauroyl-CoA + 0.0192 myristoyl-CoA + 0.154 palmitoyl-CoA + 0.0375 octadecanoyl-CoA + 0.00573 tetradecanoyl-9-ene-CoA + 0.605 hexadecanoyl-9-ene-CoA + 0.162 octadecanoyl-9-ene-CoA → acyl CoAs  (cytosol)

33. Acyl-CoA desaturase 1, EC 1.14.19.1
   palmitoyl-CoA + 0.5 O2 → H2O + hexadecanoyl-9-ene-CoA  (cytosol)

34. Acyl-CoA desaturase 1, EC 1.14.19.1
   myristoyl-CoA + 0.5 O2 → H2O + tetradecanoyl-9-ene-CoA  (cytosol)

35. Long-chain-fatty-acid--CoA ligase 1, EC 6.2.1.3
   ATP + myristic acid + CoA → AMP + myristoyl-CoA + diphosphate  (cytosol)

36. Long-chain-fatty-acid--CoA ligase 1, EC 6.2.1.3
   ATP + palmitic acid + CoA → AMP + palmitoyl-CoA + diphosphate  (cytosol)

37. Long-chain-fatty-acid--CoA ligase 3, EC 6.2.1.3
   ATP + stearic acid + CoA → AMP + octadecanoyl-CoA + diphosphate  (cytosol)

38. Long-chain-fatty-acid--CoA ligase 4, EC 6.2.1.3
   ATP + CoA + hexadecanoyl-9-ene acid → AMP + diphosphate + hexadecanoyl-9-ene-CoA  (cytosol)

39. Long-chain-fatty-acid--CoA ligase 4, EC 6.2.1.3
   ATP + oleic acid + CoA → AMP + diphosphate + octadecanoyl-9-ene-CoA  (cytosol)

40. Long-chain-fatty-acid--CoA ligase 4, EC 6.2.1.3
   ATP + CoA + tetradecanoyl-9-ene acid → AMP + diphosphate + tetradecanoyl-9-ene-CoA  (cytosol)

41. Carnitine acetyltransferase, EC 2.3.1.-
   acetyl-CoA + carnitinium → CoA + O-acetylcarnitine  (cytosol)

42. Enoyl-[acyl-carrier protein] reductase [NADPH, B-specific], mitochondrial, EC 1.3.1.10
   NADPH [mitochondria] + trans-but-2-enoyl-[acp] [mitochondria] ⇌ NADP(+) [mitochondria] + butyryl-[acp] [cytosol]

43. Enoyl-[acyl-carrier protein] reductase [NADPH, B-specific], mitochondrial, EC 1.3.1.10
   NADPH + trans-hex-2-enoyl-[acp] ⇌ NADP(+) + hexanoyl-[acp]  (mitochondria)

44. Enoyl-[acyl-carrier protein] reductase [NADPH, B-specific], mitochondrial, EC 1.3.1.10
   NADPH + trans-oct-2-enoyl-[acp] ⇌ NADP(+) + octanoyl-[acp]  (mitochondria)

45. Enoyl-[acyl-carrier protein] reductase [NADPH, B-specific], mitochondrial, EC 1.3.1.10
   NADPH + trans-dec-2-enoyl-[acp] ⇌ NADP(+) + decanoyl-[acp]  (mitochondria)

46. Enoyl-[acyl-carrier protein] reductase [NADPH, B-specific], mitochondrial, EC 1.3.1.10
   NADPH + trans-dodec-2-enoyl-[acp] ⇌ NADP(+) + dodecanoyl-[acp]  (mitochondria)

47. Enoyl-[acyl-carrier protein] reductase [NADPH, B-specific], mitochondrial, EC 1.3.1.10
   NADPH + trans-tetradec-2-enoyl-[acp] ⇌ NADP(+) + tetradecanoyl-[acp]  (mitochondria)

48. Enoyl-[acyl-carrier protein] reductase [NADPH, B-specific], mitochondrial, EC 1.3.1.10
   NADPH + trans-hexadec-2-enoyl-[acp] ⇌ NADP(+) + hexadecanoyl-[acp]  (mitochondria)

49. Enoyl-[acyl-carrier protein] reductase [NADPH, B-specific], mitochondrial, EC 1.3.1.10
   NADPH + trans-octadec-2-enoyl-[acp] ⇌ NADP(+) + stearoyl-[acp]  (mitochondria)